Pathway: Glutathione metabolism - Paraburkholderia sp. PGU19
KEGG pathway papg00480
Organism: Paraburkholderia sp. PGU19 (Prokaryotes > Bacteria > Betaproteobacteria > Burkholderiales)
The steps and any description are KEGG's general ones. This genome's genes are matched to them by orthology.
Only part of this genome's gene assignments is listed here.
Class: Metabolism > Metabolism of other amino acids

Glutathione biosynthesis, glutamate => glutathione (module M00118, complete in this genome)
(1) L-Glutamate => gamma-L-Glutamyl-L-cysteine. ATP + L-Glutamate + L-Cysteine <=> ADP + Orthophosphate + gamma-L-Glutamyl-L-cysteine (R00894, EC 6.3.2.2). Catalysed by glutamate---cysteine ligase: gshA_1 (PPGU19_002720), gshA_2 (PPGU19_034850).
(2) gamma-L-Glutamyl-L-cysteine => Glutathione. ATP + gamma-L-Glutamyl-L-cysteine + Glycine <=> ADP + Orthophosphate + Glutathione (R00497, EC 6.3.2.3). Catalysed by glutathione synthase: gshB (PPGU19_002740).

Further reactions
5-Oxoproline => L-Glutamate. ATP + 5-Oxoproline + 2 H2O <=> ADP + Orthophosphate + L-Glutamate (R00251, EC 3.5.2.9). Catalysed by 5-oxoprolinase (ATP-hydrolysing): oplaH (PPGU19_078590).
Glutathione => Glutathione disulfide. Hydrogen peroxide + 2 Glutathione <=> Glutathione disulfide + 2 H2O (R00274, EC 1.11.1.9). Catalysed by glutathione peroxidase: gpo (PPGU19_014390).
Cys-Gly => Glycine + L-Cysteine. Cys-Gly + H2O <=> L-Cysteine + Glycine (R00899, EC 3.4.11.1, 3.4.11.2). Catalysed by leucyl aminopeptidase: pepA (PPGU19_024790); aminopeptidase N: pepN (PPGU19_008310).
R-S-Cysteinylglycine => S-Substituted L-cysteine + Glycine. R-S-Cysteinylglycine + H2O <=> S-Substituted L-cysteine + Glycine (R04951, EC 3.4.11.1, 3.4.11.2). Catalysed by leucyl aminopeptidase: pepA; aminopeptidase N: pepN.
NADP+ => NADPH. Isocitrate + NADP+ <=> 2-Oxoglutarate + CO2 + NADPH + H+ (R00267, EC 1.1.1.42). Catalysed by isocitrate dehydrogenase: icd (PPGU19_006990), icd2 (PPGU19_041770).
NADP+ => NADPH. beta-D-Glucose 6-phosphate + NADP+ <=> D-Glucono-1,5-lactone 6-phosphate + NADPH + H+ (R02736, EC 1.1.1.363, 1.1.1.49). Catalysed by glucose-6-phosphate 1-dehydrogenase: zwf_1 (PPGU19_007650).

Modules complete in this genome
Glutathione biosynthesis, glutamate => glutathione (M00118)
